One subsystem of AGORA2 Staphylococcus aureus subsp aureus DSM 20231, a genome-scale metabolic model of Staphylococcus aureus subsp aureus DSM 20231, version 2.01: 19 reactions and 21 genes.

1. Methyltransferase, EC 2.1.1.-
   5 Methyltetrahydropteroyltri L glutamate + S-Adenosyl-L-homocysteine + H+ ⇌ S-Adenosyl-L-methionine + Tetrahydropteroyltri L glutamate  (cytosol)
   Genes: AA076_RS01630
   MetaNetX MNXR29256

2. S-adenosylhomocysteine nucleosidase reversible, EC 3.2.2.9
   S-Adenosyl-L-homocysteine + H2O ⇌ Adenine + S-Ribosyl-L-homocysteine  (cytosol)
   Genes: AA076_RS08125 and AA076_RS08125
   MetaNetX MNXR579

3. S-ribosylhomocysteine cleavage enzyme, EC 4.4.1.21
   S-Ribosyl-L-homocysteine → 4,5-dihydroxy-2,3-pentanedione + L-homocysteine  (cytosol)
   Genes: AA076_RS10805
   MetaNetX MNXR4623

4. Cystathionine Beta-Synthase, EC 4.2.1.22
   L-homocysteine + L-serine → L-cystathionine + H2O  (cytosol)
   Genes: 1241616.3.2469_8.peg or 1241616.3.2523_5.peg
   Rhea 10115; KEGG R01290; MetaNetX MNXR97019

5. Cystathionine G-Lyase, EC 4.4.1.1
   L-cystathionine + H2O → 2-Oxobutanoate + L-cysteine + Ammonium  (cytosol)
   Genes: AA076_RS02060
   Rhea 14008; KEGG R01001; MetaNetX MNXR97012

6. O-succinylhomoserine lyase (elimination), reversible, EC 4.2.99.9
   H2O + O-Succinyl-L-homoserine ⇌ 2-Oxobutanoate + H+ + Ammonium + Succinate  (cytosol)
   Genes: AA076_RS01645
   MetaNetX MNXR84197

7. O-succinylhomoserine lyase reversible, EC 4.2.99.9
   L-cysteine + O-Succinyl-L-homoserine ⇌ L-cystathionine + H+ + Succinate  (cytosol)
   Genes: AA076_RS01645
   MetaNetX MNXR15065

8. cystathionine b-lyase, EC 4.4.1.8
   L-cystathionine + H2O → L-homocysteine + Ammonium + Pyruvate  (cytosol)
   Genes: 1241616.3.2390_18.peg
   MetaNetX MNXR93712

9. Methionine Synthase, EC 2.1.1.13
   5-Methyltetrahydrofolate + L-homocysteine → H+ + L-methionine + 5,6,7,8-Tetrahydrofolate  (cytosol)
   Rhea 11175; KEGG R00946; MetaNetX MNXR101481

10. Methionine Adenosyltransferase, EC 2.5.1.6
   ATP + H2O + L-methionine → S-Adenosyl-L-methionine + phosphate + Diphosphate  (cytosol)
   Genes: AA076_RS09105
   Rhea 21083; KEGG R00177; MetaNetX MNXR101407

11. L-methionine-S-oxide reductase, reversible, EC 1.8.4.13, 1.8.4.14
   L-Methionine Sulfoxide + Reduced thioredoxin ⇌ H2O + L-methionine + Oxidized thioredoxin  (cytosol)
   Genes: AA076_RS13730 or AA076_RS07210
   MetaNetX MNXR83306

12. cysteine synthase (Thiosulfate), EC 2.5.1.47
   O-Acetyl-L-serine + Reduced thioredoxin + thiosulfate(2-) ⇌ Acetate + L-cysteine + H+ + Sulfite + Oxidized thioredoxin  (cytosol)
   Genes: AA076_RS02370 or AA076_RS00335
   MetaNetX MNXR82091

13. Cysteine Desulfhydrase, EC 4.4.1.1
   L-cysteine + H2O → Hydrogen sulfide + Ammonium + Pyruvate  (cytosol)
   Genes: AA076_RS02060 or AA076_RS01640
   MetaNetX MNXR82085

14. cysteine synthase, EC 2.5.1.47
   O-Acetyl-L-serine + Hydrogen sulfide → Acetate + L-cysteine + H+  (cytosol)
   Genes: 1241616.3.2469_8.peg or 1241616.3.2523_5.peg
   MetaNetX MNXR30965

15. O-Acetyl-L-homoserine succinate-lyase (adding cysteine), EC 2.5.1.48
   O-Acetyl-L-homoserine + L-cysteine → Acetate + L-cystathionine + H+  (cytosol)
   Genes: 1241616.3.2391.peg
   MetaNetX MNXR79604

16. 5 methyltetrahydropteroyltriglutamate homocysteine S methyltransferase, EC 2.1.1.14
   5 Methyltetrahydropteroyltri L glutamate + L-homocysteine → L-methionine + Tetrahydropteroyltri L glutamate  (cytosol)
   Genes: 1241616.3.2388_18.peg
   MetaNetX MNXR7613

17. homoserine O-trans-acetylase, EC 2.3.1.31
   Acetyl-CoA + L-homoserine ⇌ O-Acetyl-L-homoserine + CoA  (cytosol)
   Genes: 1241616.3.2093.peg
   MetaNetX MNXR3046

18. Serine acetyltransferase (EC 2.3.1.30)
   Acetyl-CoA + L-serine → O-Acetyl-L-serine + CoA  (cytosol)
   Genes: 1241616.3.12_1.peg or 1241616.3.862_3.peg
   MetaNetX MNXR4808

19. L-Serine Ammonia-Lyase Ec:4.3.1.17
   L-serine → Ammonium + Pyruvate  (cytosol)
   Genes: AA076_RS13000 and AA076_RS13005
   MetaNetX MNXR84190

Subsystem: Methionine and cysteine metabolism